One subsystem of Nostoc-punctiforme (paromita98/RECONSTRUCTION-OF-GENOME-SCALE-METABOLIC-MODEL), a genome-scale metabolic model of Nostoc punctiforme: 5 reactions and 1 gene.

1. GTP 7,8-8,9-dihydrolase, EC 3.5.4.16
   H2O + GTP => 2 H+ + Formate + 7,8-Dihydroneopterin 3'-triphosphate  (cytosol)
   Genes: NC_010628_1_2093842_2093303

2. formamidopyrimidine nucleoside triphosphate amidohydrolase, EC 3.5.4.16
   H2O + Formamidopyrimidine nucleoside triphosphate <=> H+ + Formate + 2,5-Diaminopyrimidine nucleoside triphosphate  (cytosol)
   Genes: NC_010628_1_2093842_2093303

3. 2,5-Diaminopyrimidine nucleoside triphosphate mutase, EC 3.5.4.16
   2,5-Diaminopyrimidine nucleoside triphosphate <=> 2,5-Diamino-6-(5'-triphosphoryl-3',4'-trihydroxy-2'-oxopentyl)- amino-4-oxopyrimidine  (cytosol)
   Genes: NC_010628_1_2093842_2093303

4. 2-Amino-4-hydroxy-6-(erythro-1,2,3-trihydroxypropyl) dihydropteridine triphosphate hydrolase, EC 3.5.4.16
   2,5-Diamino-6-(5'-triphosphoryl-3',4'-trihydroxy-2'-oxopentyl)- amino-4-oxopyrimidine => H2O + 7,8-Dihydroneopterin 3'-triphosphate  (cytosol)
   Genes: NC_010628_1_2093842_2093303

5. GTP 8,9-hydrolase, EC 3.5.4.16
   H2O + GTP => H+ + Formamidopyrimidine nucleoside triphosphate  (cytosol)
   Genes: NC_010628_1_2093842_2093303

Subsystem: preQ0 biosynthesis